Lactobacillus paucivorans strain DSM 22467 (Tjmoutinho/Lactobacillus): genome-scale metabolic model of Levilactobacillus paucivorans
File 616990.3.xml in the GitHub repository Tjmoutinho/Lactobacillus.

The model has 919 reactions, 1008 metabolites and 449 genes. Metabolites by compartment: cytosol 909, extracellular 99.
The model file names no subsystems; reactions are grouped by the subsystem or pathway that their identifiers have in BiGG, VMH, KEGG or MetaCyc, so a group may be only a fragment of its pathway.

Subsystems (reactions, genes):
- Reactions with no subsystem: 278, 202
- Transport: 104, 77
- Exchange and demand reactions: 100, 0
- Purine metabolism: 39, 30
- Pyrimidine metabolism: 39, 30
- Glycolysis / Gluconeogenesis: 18, 26
- Fatty acid biosynthesis: 18, 4
- Porphyrin and chlorophyll metabolism: 17, 2
- Pentose phosphate pathway: 14, 21
- Amino sugar and nucleotide sugar metabolism: 13, 11
- Pantothenate and CoA biosynthesis: 11, 6
- Alanine, aspartate and glutamate metabolism: 9, 8
- Terpenoid backbone biosynthesis: 9, 9
- Glycerophospholipid metabolism: 9, 10
- Arginine and proline metabolism: 8, 10
- Glycine, serine and threonine metabolism: 8, 9
- One carbon pool by folate: 8, 5
- Nicotinate and nicotinamide metabolism: 8, 7
- Peptidoglycan biosynthesis: 7, 5
- Starch and sucrose metabolism: 7, 7
- Pentose and glucuronate interconversions: 7, 11
- Thiamine metabolism: 7, 8
- Pyruvate metabolism: 7, 8
- Ubiquinone and other terpenoid-quinone biosynthesis: 7, 1
- Primary bile acid biosynthesis: 6, 3
- Fatty acid elongation: 6, 1
- Anthocyanin biosynthesis: 6, 1
- Glutathione metabolism: 5, 6
- Galactose metabolism: 5, 3
- Cysteine and methionine metabolism: 5, 5
- Vitamin B6 metabolism: 5, 2
- Propanoate metabolism: 5, 7
- Fructose and mannose metabolism: 4, 6
- Atrazine degradation: 4, 3
- Retinol metabolism: 4, 6
- Glyoxylate and dicarboxylate metabolism: 4, 3
- Histidine metabolism: 4, 4
- Taurine and hypotaurine metabolism: 3, 4
- Butanoate metabolism: 3, 3
- Lysine biosynthesis: 3, 0
- Streptomycin biosynthesis: 3, 4
- Drug metabolism - cytochrome P450: 3, 5
- Valine, leucine and isoleucine degradation: 3, 1
- Glycerolipid metabolism: 3, 8
- D-Glutamine and D-glutamate metabolism: 3, 2
- Methane metabolism: 2, 3
- beta-Alanine metabolism: 2, 2
- Inositol phosphate metabolism: 2, 1
- Fatty Acid Degradation: 2, 6
- Steroid biosynthesis: 2, 1
- Sphingolipid metabolism: 2, 3
- Riboflavin metabolism: 2, 1
- Phenylalanine, tyrosine and tryptophan biosynthesis: 2, 2
- Arachidonic acid metabolism: 2, 1
- Ether lipid metabolism: 2, 1
- Lysine degradation: 2, 2
- Chloroalkane and chloroalkene degradation: 2, 5
- sophoraflavanone G biosynthesis: 2, 2
- Naphthalene degradation: 2, 5
- Carbon fixation in photosynthetic organisms: 2, 5
- D-Alanine metabolism: 2, 2
- Carotenoid biosynthesis: 2, 2
- Benzoate degradation: 2, 2
- Tyrosine metabolism: 2, 6
- Folate biosynthesis: 2, 1
- superpathway of chorismate metabolism: 2, 0
- Biosynthesis of siderophore group nonribosomal peptides: 1, 1
- S-adenosyl-L-methionine cycle I: 1, 1
- (aminomethyl)phosphonate degradation: 1, 1
- Phosphonate and phosphinate metabolism: 1, 1
- pyruvate fermentation to opines: 1, 1
- Phenylalanine metabolism: 1, 1
- L-proline biosynthesis II (from arginine): 1, 3
- poly(ribitol phosphate) wall teichoic acid biosynthesis I (B. subtilis): 1, 1
- fructan biosynthesis: 1, 1
- glycerol degradation I: 1, 2
- citrate lyase activation: 1, 1
- Clavulanic acid biosynthesis: 1, 2
- Synthesis and degradation of ketone bodies: 1, 1
- Lipoic acid metabolism: 1, 2
- Selenocompound metabolism: 1, 2
- Flavone and flavonol biosynthesis: 1, 2
- rubber biosynthesis: 1, 1
- Nitrogen metabolism: 1, 1
- heterolactic fermentation: 1, 2
- ATP biosynthesis: 1, 4
- Citrate cycle (TCA cycle): 1, 1
- Lipopolysaccharide biosynthesis: 1, 1
- superpathway of methylglyoxal degradation: 1, 2
- aerobic respiration I (cytochrome c): 1, 1
- Cyanoamino acid metabolism: 1, 1
- ophiobolin F biosynthesis: 1, 1
- Metabolism of xenobiotics by cytochrome P450: 1, 5
- Ascorbate and aldarate metabolism: 1, 1
- Glycosphingolipid biosynthesis - ganglio series: 1, 1
- Drug metabolism - other enzymes: 1, 1
- C5-Branched dibasic acid metabolism: 1, 1
- sedoheptulose bisphosphate bypass: 1, 2
- pentose phosphate pathway (oxidative branch) I: 1, 1
- superpathway of pentose and pentitol degradation: 1, 1
- glycine betaine biosynthesis IV (from glycine): 1, 0
- L-isoleucine degradation I: 1, 0
- enterobacterial common antigen biosynthesis: 1, 0
- L-leucine degradation I: 1, 0

Biomass reaction GramPositiveBiomass auto biomass: 41.2914 ATP + 0.00793966 NAD + 0.00793966 NADP + 0.00793966 CoA + 0.00793966 FAD + 0.00793966 Pyridoxal phosphate + 0.00793966 S-Adenosyl-L-methionine + 0.261005 L-Glutamate + 0.00793966 Heme + 0.00793966 Mn2+ + 0.409331 Glycine + 0.00793966 Zn2+ + 0.267561 L-Alanine + 0.0424026 GTP + 0.323695 L-Lysine + 0.148326 L-Aspartate + 0.00793966 GSH + 0.00793966 Sulfate + 0.193398 L-Arginine + 0.0261242 CTP + 0.261005 L-Glutamine + 0.216753 L-Serine + 0.00793966 TPP + 0.00793966 Cu2+ + 0.113498 L-Methionine + 0.0282247 UTP + 0.00793966 Ca2+ + 0.0544956 L-Tryptophan + 0.176189 L-Phenylalanine + 41.257 H+ + 0.11104 L-Tyrosine + 0.056954 L-Cysteine + 0.00793966 Tetrahydrofolate + 0.00793966 Cl- + 0.34746 L-Leucine + 0.0136841 dATP + 0.00793966 Putrescine + 0.0819482 L-Histidine + 0.161028 L-Proline + 0.148326 L-Asparagine + 0.00793966 Co2+ + 0.307716 L-Valine + 0.186842 L-Threonine + 0.00793966 Calomide + 0.00793966 10-Formyltetrahydrofolate + 0.00793966 K+ + 0.00793966 Riboflavin + 0.0131896 dGTP + 0.00793966 Mg + 0.00793966 Spermidine + 0.270429 L-Isoleucine + 0.00793966 5-Methyltetrahydrofolate + 0.0131896 dCTP + 0.0136841 TTP + 0.00793966 Siroheme + 0.00180606 Bactoprenyl diphosphate + 0.00793966 Fe2+ + 0.00793966 fe3 + 0.00180606 tcam + 0.00793966 ACP + 0.00793966 2-Demethylmenaquinone 8 + 0.00793966 Menaquinone 8 + 0.00858713 phosphatidylethanolamine dioctadecanoyl + 0.00858713 Phosphatidylglycerol dioctadecanoyl + 0.00793966 Ubiquinone-8 + 0.00180606 Peptidoglycan polymer (n subunits) + 0.00180606 glycerol teichoic acid (n=45), linked, unsubstituted + 0.00180606 glycerol teichoic acid (n=45), linked, D-ala substituted + 0.00180606 glycerol teichoic acid (n=45), linked, glucose substituted + 0.00858713 Diisoheptadecanoylphosphatidylethanolamine + 0.00858713 Dianteisoheptadecanoylphosphatidylethanolamine + 0.00858713 Diisoheptadecanoylphosphatidylglycerol + 0.00858713 Dianteisoheptadecanoylphosphatidylglycerol + 0.00180606 Stearoyllipoteichoic acid (n=24), linked, unsubstituted + 0.00180606 Isoheptadecanoyllipoteichoic acid (n=24), linked, unsubstituted + 0.00180606 Anteisoheptadecanoyllipoteichoic acid (n=24), linked, unsubstituted + 0.00180606 Stearoyllipoteichoic acid (n=24), linked, glucose substituted + 0.00180606 Isoheptadecanoyllipoteichoic acid (n=24), linked, glucose substituted + 0.00180606 Anteisoheptadecanoyllipoteichoic acid (n=24), linked, glucose substituted + 0.00180606 Stearoyllipoteichoic acid (n=24), linked, N-acetyl-D-glucosamine + 0.00180606 Isoheptadecanoyllipoteichoic acid (n=24), linked, N-acetyl-D-glucosamine + 0.00180606 Anteisoheptadecanoyllipoteichoic acid (n=24), linked, N-acetyl-D-glucosamine + 0.00180606 Stearoyllipoteichoic acid (n=24), linked, D-alanine substituted + 0.00180606 Isoheptadecanoyllipoteichoic acid (n=24), linked, D-alanine substituted + 0.00180606 Anteisoheptadecanoyllipoteichoic acid (n=24), linked, D-alanine substituted + 0.00858713 Stearoylcardiolipin (B. subtilis) + 0.00858713 Isoheptadecanoylcardiolipin (B. subtilis) + 0.00858713 Anteisoheptadecanoylcardiolipin (B. subtilis) + Protein biosynthesis + DNA replication + RNA transcription => 45.354 H2O + 41.257 ADP + 41.2491 Phosphate + 0.184894 PPi + 0.00793966 Dimethylbenzimidazole + 0.00793966 Cobinamide + Biomass + 0.00793966 apo-ACP + 0.00722423 Peptidoglycan polymer (n-1 subunits)